Path2Models BMID000000141565: One carbon pool by folate
Organism: Treponema succinifaciens (strain ATCC 33096 / DSM 2489 / 6091)
26 reactions and 20 genes.
The model assigns no subsystems; reactions are grouped by the KEGG pathway of their KEGG reaction, so a group may be only a fragment of its pathway. Arrows are two-way because the pipeline did not curate directions.

reaction | equation | compartment | EC | gene rule | PMID
MNXR16754_i: 5,10-methylenetetrahydrofolate,NADPH:dUMP C-methyltransferase | H(+) + (6R)-5,10-methylenetetrahydrofolate + dUMP + NADPH ⇌ dTMP + NADP(+) + (6S)-5,6,7,8-tetrahydrofolate | intracellular | 2.1.1.148 | thyX [Tresu_2321] or MetaCyc_GHSS_2365_MONOMER | -
MNXR5095_i: 5,10-Methylenetetrahydrofolate:dUMP C-methyltransferase | (6R)-5,10-methylenetetrahydrofolate + dUMP ⇌ dTMP + dihydrofolate(2-) | intracellular | 2.1.1.45 | - | -
MNXR14705_i: 5,6,7,8-tetrahydrofolate:NAD+ oxidoreductase | H(+) + NADH(2-) + dihydrofolate(2-) ⇌ (6S)-5,6,7,8-tetrahydrofolate + NAD(+) | intracellular | 1.5.1.3 | TRESU_RS13945 [Tresu_0121] | -
MNXR14999_i: dihydrofolate:NAD+ oxidoreductase | H(+) + NADH(2-) + folate ⇌ dihydrofolate(2-) + NAD(+) | intracellular | 1.5.1.3 | TRESU_RS13945 [Tresu_0121] | -
MNXR1561_i: 5,6,7,8-tetrahydrofolate:NADP+ oxidoreductase | H(+) + dihydrofolate(2-) + NADPH ⇌ NADP(+) + (6S)-5,6,7,8-tetrahydrofolate | intracellular | 1.5.1.3 | TRESU_RS13945 [Tresu_0121] | -
MNXR2269_i: dihydrofolate:NADP+ oxidoreductase | H(+) + NADPH + folate ⇌ dihydrofolate(2-) + NADP(+) | intracellular | 1.5.1.3 | TRESU_RS13945 [Tresu_0121] | -
MNXR3645_i: 5-methyltetrahydrofolate:NADP+ oxidoreductase | H(+) + (6R)-5,10-methylenetetrahydrofolate + NADPH ⇌ 5-methyltetrahydrofolate(2-) + NADP(+) | intracellular | 1.5.1.20, 1.7.99.5 | metF [Tresu_1843] | -
MNXR3495_i: 5-Methyltetrahydrofolate:L-homocysteine S-methyltransferase | L-methionine zwitterion + (6S)-5,6,7,8-tetrahydrofolate ⇌ homocysteine zwitterion + 5-methyltetrahydrofolate(2-) | intracellular | 2.1.1.13, 2.1.1.14 | TRESU_RS09390 [Tresu_1844] or metE [Tresu_0256] or MetaCyc_GHSS_1886_MONOMER | -
MNXR3644_i: 5-methyltetrahydrofolate:NAD+ oxidoreductase | H(+) + NADH(2-) + (6R)-5,10-methylenetetrahydrofolate ⇌ 5-methyltetrahydrofolate(2-) + NAD(+) | intracellular | 1.5.1.20 | metF [Tresu_1843] or MetaCyc_GHSS_1885_MONOMER | -
MNXR8683_i: 5-methyltetrahydrofolate:ferredoxin oxidoreductase | 2 H(+) + 2 reduced ferredoxin + (6R)-5,10-methylenetetrahydrofolate ⇌ 2 oxidized ferredoxin + 5-methyltetrahydrofolate(2-) | intracellular | 1.5.7.1 | metF [Tresu_1843] | -
MNXR15078_i: Trimethylsulfonium:tetrahydrofolate N-methyltransferase | H(+) + 5-methyltetrahydrofolate(2-) + dimethyl sulfide ⇌ trimethylsulfonium + (6S)-5,6,7,8-tetrahydrofolate | intracellular | 2.1.1.19 | - | -
MNXR2551_i: 10-Formyltetrahydrofolate:5'-phosphoribosylglycinamide formyltransferase | H(+) + N(2)-formyl-N(1)-(5-phospho-D-ribosyl)glycinamide(2-) + (6S)-5,6,7,8-tetrahydrofolate ⇌ 10-formyltetrahydrofolate(2-) + N(1)-(5-phospho-D-ribosyl)glycinamide(1-) | intracellular | 2.1.2.2 | purN [Tresu_0880] or TRESU_RS04180 [Tresu_0828] or TRESU_RS12680 [Tresu_2482] or MetaCyc_GHSS_889_MONOMER | -
MNXR588_i: 10-Formyltetrahydrofolate:5'-phosphoribosyl-5-amino-4-imidazolecarboxamide formyltransferase | 10-formyltetrahydrofolate(2-) + 5-amino-1-(5-phospho-D-ribosyl)imidazole-4-carboxamide(2-) ⇌ 5-formamido-1-(5-phospho-D-ribosyl)imidazole-4-carboxamide(2-) + (6S)-5,6,7,8-tetrahydrofolate | intracellular | 2.1.2.3 | TRESU_RS12680 [Tresu_2482] or TRESU_RS04180 [Tresu_0828] or purN [Tresu_0880] or MetaCyc_GHSS_2538_MONOMER | -
MNXR2619_i: 5,10-Methylenetetrahydrofolate:glycine hydroxymethyltransferase | (6R)-5,10-methylenetetrahydrofolate + H2O + glycine ⇌ L-serine + (6S)-5,6,7,8-tetrahydrofolate | intracellular | 2.1.2.1 | TRESU_RS09030 [Tresu_1775] or MetaCyc_GHSS_1815_MONOMER | -
MNXR15637_i: R04326 | H2O + N(1)-(5-phospho-D-ribosyl)glycinamide(1-) + (6R)-5,10-methenyltetrahydrofolate ⇌ 2 H(+) + N(2)-formyl-N(1)-(5-phospho-D-ribosyl)glycinamide(2-) + (6S)-5,6,7,8-tetrahydrofolate | intracellular | 2.1.2.2 | purN [Tresu_0880] | -
MNXR55425_i: 10-Formyltetrahydrofolate:L-methionyl-tRNA N-formyltransferase | (6S)-5,6,7,8-tetrahydrofolate + N-formylmethionyl-tRNA(fMet) ⇌ 10-formyltetrahydrofolate(2-) + Met-tRNA(Met) | intracellular | 2.1.2.9 | fmt [Tresu_0072] | -
MNXR3641_i: 5,10-Methenyltetrahydrofolate 5-hydrolase (decyclizing) | H2O + (6R)-5,10-methenyltetrahydrofolate ⇌ H(+) + 10-formyltetrahydrofolate(2-) | intracellular | 3.5.4.9, 6.3.4.3 | folD [Tresu_1522] or MetaCyc_GHSS_1563_MONOMER | -
MNXR2319_i: Formate:tetrahydrofolate ligase (ADP-forming) | ATP + formate + (6S)-5,6,7,8-tetrahydrofolate ⇌ 10-formyltetrahydrofolate(2-) + ADP + phosphate | intracellular | 3.5.4.9, 6.3.4.3 | TRESU_RS04180 [Tresu_0828] or purN [Tresu_0880] or TRESU_RS12680 [Tresu_2482] or MetaCyc_GHSS_837_MONOMER | -
MNXR2317_i: 10-Formyltetrahydrofolate amidohydrolase | H2O + 10-formyltetrahydrofolate(2-) ⇌ H(+) + formate + (6S)-5,6,7,8-tetrahydrofolate | intracellular | 3.5.1.10 | - | -
MNXR14706_i: 5,6,7,8-tetrahydrofolate:NAD+ oxidoreductase | 2 H(+) + 2 NADH(2-) + folate ⇌ (6S)-5,6,7,8-tetrahydrofolate + 2 NAD(+) | intracellular | 1.5.1.3 | TRESU_RS13945 [Tresu_0121] | -
MNXR3643_i: 5,10-methylenetetrahydrofolate:NAD+ oxidoreductase | (6R)-5,10-methylenetetrahydrofolate + NAD(+) ⇌ NADH(2-) + (6R)-5,10-methenyltetrahydrofolate | intracellular | 1.5.1.15, 1.5.1.5 | folD [Tresu_1522] or MetaCyc_GHSS_1563_MONOMER | -
MNXR3642_i: 5,10-methylenetetrahydrofolate:NADP+ oxidoreductase | (6R)-5,10-methylenetetrahydrofolate + NADP(+) ⇌ (6R)-5,10-methenyltetrahydrofolate + NADPH | intracellular | 1.5.1.5 | folD [Tresu_1522] or MetaCyc_GHSS_1563_MONOMER | -
MNXR55443_i: 5-Formyltetrahydrofolate cyclo-ligase (ADP-forming) | H(+) + ATP + 5-Formyltetrahydrofolate ⇌ H(+) + (6R)-5,10-methenyltetrahydrofolate + ADP + phosphate | intracellular | 6.3.3.2 | TRESU_RS07420 [Tresu_1449] | -
MNXR14707_i: 5,6,7,8-tetrahydrofolate:NADP+ oxidoreductase | 2 H(+) + 2 NADPH + folate ⇌ 2 NADP(+) + (6S)-5,6,7,8-tetrahydrofolate | intracellular | 1.5.1.3 | TRESU_RS13945 [Tresu_0121] | -
MNXR14750_i: 5,10-Methylenetetrahydrofolate:D-alanine 2-hydroxymethyltransferase | D-alanine zwitterion + (6R)-5,10-methylenetetrahydrofolate + H2O ⇌ 2-methylserine zwitterion + (6S)-5,6,7,8-tetrahydrofolate | intracellular | 2.1.2.7 | TRESU_RS09030 [Tresu_1775] | -
MNXR55550_i: S-aminomethyldihydrolipoylprotein:(6S)-tetrahydrofolate aminomethyltransferase (ammonia-forming) | NH4(+) + dihydrolipoylprotein + (6R)-5,10-methylenetetrahydrofolate ⇌ (6S)-5,6,7,8-tetrahydrofolate + S(8)-aminomethyldihydrolipoylprotein | intracellular | 2.1.2.10 | TRESU_RS09030 [Tresu_1775] | -

Genes: purN, TRESU_RS04180, TRESU_RS12680, MetaCyc_GHSS_889_MONOMER, MetaCyc_GHSS_2538_MONOMER, thyX, MetaCyc_GHSS_2365_MONOMER, TRESU_RS09030, MetaCyc_GHSS_1815_MONOMER, TRESU_RS09390, metE, MetaCyc_GHSS_1886_MONOMER, TRESU_RS13945, metF, MetaCyc_GHSS_1885_MONOMER, folD, MetaCyc_GHSS_1563_MONOMER, TRESU_RS07420, fmt, MetaCyc_GHSS_837_MONOMER